Glycine, serine and threonine metabolism in Lactobacillus sp. HMSC072E07
Subsystem of Lactobacillus sp. HMSC072E07 (Tjmoutinho/Lactobacillus), a genome-scale metabolic model of Lactobacillus sp. HMSC072E07. It holds 20 reactions and 22 genes.
The model file names no subsystems; reactions are grouped by the subsystem or pathway that their identifiers have in BiGG, VMH, KEGG or MetaCyc, so a group may be only a fragment of its pathway.

- ATP + L-Aspartate <=> ADP + 4-Phospho-L-aspartate in the cytosol. ATP:L-aspartate 4-phosphotransferase (EC 2.7.2.4), encoded by 1715100_._3_._peg_._11 or 1715100_._3_._peg_._1441.
- NADPH + H+ + 4-Phospho-L-aspartate => NADP + Phosphate + L-Aspartate4-semialdehyde in the cytosol. L-Aspartate-4-semialdehyde:NADP+ oxidoreductase (phosphorylating) (EC 1.2.1.11), encoded by 1715100_._3_._peg_._9 or 1715100_._3_._peg_._9.
- NAD + L-Homoserine <=> NADH + H+ + L-Aspartate4-semialdehyde in the cytosol. L-Homoserine:NAD+ oxidoreductase (EC 1.1.1.3), encoded by 1715100_._3_._peg_._1440 or 1715100_._3_._peg_._1440.
- NADP + L-Homoserine <=> NADPH + H+ + L-Aspartate4-semialdehyde in the cytosol. L-Homoserine:NADP+ oxidoreductase (EC 1.1.1.3), encoded by 1715100_._3_._peg_._1440 or 1715100_._3_._peg_._1440.
- ATP + Glycerate <=> ADP + H+ + 3-Phosphoglycerate in the cytosol. ATP:(R)-glycerate 3-phosphotransferase (EC 2.7.1.31), encoded by 1715100_._3_._peg_._1739.
- NAD + 3-Phosphoglycerate <=> NADH + H+ + 3-Phosphonooxypyruvate in the cytosol. 3-Phospho-D-glycerate:NAD+ 2-oxidoreductase (EC 1.1.1.95), encoded by 1715100_._3_._peg_._1370 or 1715100_._3_._peg_._2146 or 1715100_._3_._peg_._2189.
- NADP + Glycerate <=> NADPH + H+ + Hydroxypyruvate in the cytosol. D-Glycerate:NADP+ 2-oxidoreductase (EC 1.1.1.79, 1.1.1.81), encoded by 1715100_._3_._peg_._1529 or 1715100_._3_._peg_._1529.
- NAD + Glycerate <=> NADH + H+ + Hydroxypyruvate in the cytosol. D-Glycerate:NAD+ 2-oxidoreductase (EC 1.1.1.26, 1.1.1.29, 1.1.1.81), encoded by 1715100_._3_._peg_._1529 or 1715100_._3_._peg_._1529 or 1715100_._3_._peg_._1529.
- ATP + L-Homoserine <=> ADP + H+ + O-Phospho-L-homoserine in the cytosol. ATP:L-homoserine O-phosphotransferase (EC 2.7.1.39), encoded by 1715100_._3_._peg_._1438.
- H2O + O-Phospho-L-homoserine => Phosphate + L-Threonine in the cytosol. O-phospho-L-homoserine phosphate-lyase (adding water;L-threonine-forming) (EC 4.2.3.1, 4.2.99.2), encoded by 1715100_._3_._peg_._1439.
- NADP + Choline <=> NADPH + H+ + Betaine aldehyde in the cytosol. rxn12191 (EC 1.1.1.-, 1.1.1.1), encoded by 1715100_._3_._peg_._1644 or 1715100_._3_._peg_._971.
- NAD + Choline <=> NADH + H+ + Betaine aldehyde in the cytosol. choline dehydrogenase (EC 1.1.1.1), encoded by 1715100_._3_._peg_._1644 or 1715100_._3_._peg_._971.
- H2O + Cystathionine => NH3 + L-Cysteine + 2-Oxobutyrate in the cytosol. L-cystathionine cysteine-lyase (deaminating; 2-oxobutanoate-forming) (EC 4.4.1.1), encoded by 1715100_._3_._peg_._1758.
- S-Adenosyl-homocysteine + H+ + Sarcosine => S-Adenosyl-L-methionine + Glycine in the cytosol. S-Adenosyl-L-methionine:glycine N-methyltransferase (EC 2.1.1.156, 2.1.1.162, 2.1.1.20), no gene assigned.
- H2O + Glycine + 5-10-Methylenetetrahydrofolate <=> L-Serine + Tetrahydrofolate in the cytosol. 5,10-Methylenetetrahydrofolate:glycine hydroxymethyltransferase (EC 2.1.2.1), encoded by 1715100_._3_._peg_._2809.
- L-Serine => NH3 + Pyruvate in the cytosol. L-serine ammonia-lyase (EC 4.2.1.13, 4.3.1.17, 4.3.1.19), encoded by 1715100_._3_._peg_._2612 and 1715100_._3_._peg_._2613.
- L-Serine + Indoleglycerol phosphate => H2O + L-Tryptophan + Glyceraldehyde3-phosphate in the cytosol. L-serine hydro-lyase [adding 1-C-(indol-3-yl)glycerol 3-phosphate; L-tryptophan and glyceraldehyde-3-phosphate-forming] (EC 4.2.1.20), encoded by 1715100_._3_._peg_._365 and 1715100_._3_._peg_._366.
- Tetrahydrofolate + S-Aminomethyldihydrolipoylprotein => NH3 + 5-10-Methylenetetrahydrofolate + Dihydrolipolprotein in the cytosol. S-aminomethyldihydrolipoylprotein:(6S)-tetrahydrofolate aminomethyltransferase (ammonia-forming) (EC 2.1.2.10), encoded by 1715100_._3_._peg_._2790 or 1715100_._3_._peg_._2572.
- NAD + Dihydrolipolprotein <=> NADH + H+ + Lipoylprotein in the cytosol. dihydrolipoylprotein:NAD+ oxidoreductase (EC 1.8.1.4), encoded by 1715100_._3_._peg_._2790 or 1715100_._3_._peg_._2790.
- Glycine + L-Arginine <=> Ornithine + Glycocyamine in the cytosol. L-Arginine:glycine amidinotransferase (EC 2.1.4.1), encoded by 1715100_._3_._peg_._925.